cl2-2b_transposed_filled_constrained (YahyaFarooqi/AntiGEM): Citric Acid Cycle
Organism: Bacillus subtilis subsp. subtilis str. 168
7 reactions and 12 genes.
The model file names no subsystems; reactions are grouped by the subsystem or pathway that their identifiers have in BiGG, VMH, KEGG or MetaCyc, so a group may be only a fragment of its pathway.

1. Aconitate hydratase (ACONT), EC 4.2.1.3
   Citrate <=> Isocitrate  (cytosol)
   Genes: citB

2. Isocitrate dehydrogenase (NADP) (ICDHyr), EC 1.1.1.42
   Isocitrate + NADP+ <=> 2-Oxoglutarate + CO2 + NADPH  (cytosol)
   Genes: icd

3. 2-Oxogluterate dehydrogenase (AKGDH), EC 1.2.1.52, 2.3.1.61, 1.8.1.4, 1.2.4.2
   2-Oxoglutarate + CoA + NAD+ => CO2 + NADH + Succinyl-CoA  (cytosol)
   Genes: odhA and odhB and pdhD

4. Succinyl-CoA synthetase (ADP-forming) (SUCOAS), EC 6.2.1.5
   ADP + Phosphate + Succinyl-CoA => ATP + CoA + Succinate  (cytosol)
   Genes: sucC and sucD

5. Succinate dehydrogenase (SUCD1), EC 1.3.5.1
   FAD + Succinate => FADH2 + Fumarate  (cytosol)
   Genes: sdhC and sdhA and sdhB

6. Fumarase (FUM), EC 4.2.1.2
   Fumarate + H2O => L-Malate  (cytosol)
   Genes: fumC

7. Malate dehydrogenase (MDH), EC 1.1.1.37, 1.1.1.299
   L-Malate + NAD+ => H+ + NADH + Oxaloacetate  (cytosol)
   Genes: mdh